# Metabolic pathways - Halorhodospira halophila (part 1 of 7)
KEGG pathway hha01100
Organism: Halorhodospira halophila (Prokaryotes > Bacteria > other Gammaproteobacteria > Halorhodospira)
The steps and any description are KEGG's general ones. This genome's genes are matched to them by orthology.
Class: Pathway map

Fatty acid biosynthesis, elongation (module M00083, complete in this genome)
1) Acetyl-[acyl-carrier protein] + Malonyl-[acyl-carrier protein] <=> Acetoacetyl-[acp]. Acetyl-[acyl-carrier protein] + Malonyl-[acyl-carrier protein] <=> Acetoacetyl-[acp] + CO2 + Acyl-carrier protein (R04355, EC 2.3.1.179, 2.3.1.41). Catalysed by 3-oxoacyl-[acyl-carrier-protein] synthase I: Hhal_0018; 3-oxoacyl-[acyl-carrier-protein] synthase II: Hhal_0003.
2) Acetoacetyl-[acp] <=> (3R)-3-Hydroxybutanoyl-[acyl-carrier protein]. (3R)-3-Hydroxybutanoyl-[acyl-carrier protein] + NADP+ <=> Acetoacetyl-[acp] + NADPH + H+ (R04533, EC 1.1.1.100). Catalysed by 3-oxoacyl-[acyl-carrier protein] reductase: Hhal_1233.
3) (3R)-3-Hydroxybutanoyl-[acyl-carrier protein] <=> But-2-enoyl-[acyl-carrier protein]. (3R)-3-Hydroxybutanoyl-[acyl-carrier protein] <=> But-2-enoyl-[acyl-carrier protein] + H2O (R04428, EC 4.2.1.59). Catalysed by 3-hydroxyacyl-[acyl-carrier protein] dehydratase / trans-2-decenoyl-[acyl-carrier protein] isomerase: Hhal_0017; 3-hydroxyacyl-[acyl-carrier-protein] dehydratase: Hhal_1457.
4) But-2-enoyl-[acyl-carrier protein] <=> Butyryl-[acp]. Butyryl-[acp] + NAD+ <=> But-2-enoyl-[acyl-carrier protein] + NADH + H+ (R04429, EC 1.3.1.9). Catalysed by enoyl-[acyl-carrier protein] reductase I: Hhal_0598. Alternatively: Butyryl-[acp] + NADP+ <=> But-2-enoyl-[acyl-carrier protein] + NADPH + H+ (R04430, EC 1.3.1.10). Catalysed by enoyl-[acyl-carrier protein] reductase I: Hhal_0598.
5) Butyryl-[acp] + Malonyl-[acyl-carrier protein] <=> 3-Oxohexanoyl-[acp]. Butyryl-[acp] + Malonyl-[acyl-carrier protein] <=> 3-Oxohexanoyl-[acp] + CO2 + Acyl-carrier protein (R04952, EC 2.3.1.179, 2.3.1.41). Catalysed by 3-oxoacyl-[acyl-carrier-protein] synthase I: Hhal_0018; 3-oxoacyl-[acyl-carrier-protein] synthase II: Hhal_0003.
6) 3-Oxohexanoyl-[acp] <=> (3R)-3-Hydroxyhexanoyl-[acyl-carrier protein]. (3R)-3-Hydroxyhexanoyl-[acyl-carrier protein] + NADP+ <=> 3-Oxohexanoyl-[acp] + NADPH + H+ (R04953, EC 1.1.1.100). Catalysed by 3-oxoacyl-[acyl-carrier protein] reductase: Hhal_1233.
7) (3R)-3-Hydroxyhexanoyl-[acyl-carrier protein] <=> trans-Hex-2-enoyl-[acp]. (3R)-3-Hydroxyhexanoyl-[acyl-carrier protein] <=> trans-Hex-2-enoyl-[acp] + H2O (R04954, EC 4.2.1.59). Catalysed by 3-hydroxyacyl-[acyl-carrier protein] dehydratase / trans-2-decenoyl-[acyl-carrier protein] isomerase: Hhal_0017; 3-hydroxyacyl-[acyl-carrier-protein] dehydratase: Hhal_1457.
8) trans-Hex-2-enoyl-[acp] <=> Hexanoyl-[acp]. Hexanoyl-[acp] + NAD+ <=> trans-Hex-2-enoyl-[acp] + NADH + H+ (R04955, EC 1.3.1.9). Catalysed by enoyl-[acyl-carrier protein] reductase I: Hhal_0598. Alternatively: Hexanoyl-[acp] + NADP+ <=> trans-Hex-2-enoyl-[acp] + NADPH + H+ (R04956, EC 1.3.1.10). Catalysed by enoyl-[acyl-carrier protein] reductase I: Hhal_0598.
9) Hexanoyl-[acp] + Malonyl-[acyl-carrier protein] <=> 3-Oxooctanoyl-[acp]. Hexanoyl-[acp] + Malonyl-[acyl-carrier protein] <=> 3-Oxooctanoyl-[acp] + CO2 + Acyl-carrier protein (R04957, EC 2.3.1.179, 2.3.1.41). Catalysed by 3-oxoacyl-[acyl-carrier-protein] synthase I: Hhal_0018; 3-oxoacyl-[acyl-carrier-protein] synthase II: Hhal_0003.
10) 3-Oxooctanoyl-[acp] <=> (3R)-3-Hydroxyoctanoyl-[acyl-carrier protein]. (3R)-3-Hydroxyoctanoyl-[acyl-carrier protein] + NADP+ <=> 3-Oxooctanoyl-[acp] + NADPH + H+ (R04536, EC 1.1.1.100). Catalysed by 3-oxoacyl-[acyl-carrier protein] reductase: Hhal_1233.
11) (3R)-3-Hydroxyoctanoyl-[acyl-carrier protein] <=> trans-Oct-2-enoyl-[acp]. (3R)-3-Hydroxyoctanoyl-[acyl-carrier protein] <=> trans-Oct-2-enoyl-[acp] + H2O (R04537, EC 4.2.1.59). Catalysed by 3-hydroxyacyl-[acyl-carrier protein] dehydratase / trans-2-decenoyl-[acyl-carrier protein] isomerase: Hhal_0017; 3-hydroxyacyl-[acyl-carrier-protein] dehydratase: Hhal_1457.
12) trans-Oct-2-enoyl-[acp] <=> Octanoyl-[acp]. Octanoyl-[acp] + NAD+ <=> trans-Oct-2-enoyl-[acp] + NADH + H+ (R04958, EC 1.3.1.9). Catalysed by enoyl-[acyl-carrier protein] reductase I: Hhal_0598. Alternatively: Octanoyl-[acp] + NADP+ <=> trans-Oct-2-enoyl-[acp] + NADPH + H+ (R04959, EC 1.3.1.10). Catalysed by enoyl-[acyl-carrier protein] reductase I: Hhal_0598.
13) Octanoyl-[acp] + Malonyl-[acyl-carrier protein] <=> 3-Oxodecanoyl-[acp]. Octanoyl-[acp] + Malonyl-[acyl-carrier protein] <=> 3-Oxodecanoyl-[acp] + CO2 + Acyl-carrier protein (R04960, EC 2.3.1.179, 2.3.1.41). Catalysed by 3-oxoacyl-[acyl-carrier-protein] synthase I: Hhal_0018; 3-oxoacyl-[acyl-carrier-protein] synthase II: Hhal_0003.
14) 3-Oxodecanoyl-[acp] <=> (3R)-3-Hydroxydecanoyl-[acyl-carrier protein]. (3R)-3-Hydroxydecanoyl-[acyl-carrier protein] + NADP+ <=> 3-Oxodecanoyl-[acp] + NADPH (R04534, EC 1.1.1.100). Catalysed by 3-oxoacyl-[acyl-carrier protein] reductase: Hhal_1233.
15) (3R)-3-Hydroxydecanoyl-[acyl-carrier protein] <=> trans-Dec-2-enoyl-[acp]. (3R)-3-Hydroxydecanoyl-[acyl-carrier protein] <=> trans-Dec-2-enoyl-[acp] + H2O (R04535, EC 4.2.1.59). Catalysed by 3-hydroxyacyl-[acyl-carrier protein] dehydratase / trans-2-decenoyl-[acyl-carrier protein] isomerase: Hhal_0017; 3-hydroxyacyl-[acyl-carrier-protein] dehydratase: Hhal_1457.
16) trans-Dec-2-enoyl-[acp] <=> Decanoyl-[acp]. Decanoyl-[acp] + NAD+ <=> trans-Dec-2-enoyl-[acp] + NADH + H+ (R04961, EC 1.3.1.9). Catalysed by enoyl-[acyl-carrier protein] reductase I: Hhal_0598. Alternatively: Decanoyl-[acp] + NADP+ <=> trans-Dec-2-enoyl-[acp] + NADPH + H+ (R04962, EC 1.3.1.10). Catalysed by enoyl-[acyl-carrier protein] reductase I: Hhal_0598.
17) Decanoyl-[acp] + Malonyl-[acyl-carrier protein] <=> 3-Oxododecanoyl-[acp]. Decanoyl-[acp] + Malonyl-[acyl-carrier protein] <=> 3-Oxododecanoyl-[acp] + CO2 + Acyl-carrier protein (R04963, EC 2.3.1.179, 2.3.1.41). Catalysed by 3-oxoacyl-[acyl-carrier-protein] synthase I: Hhal_0018; 3-oxoacyl-[acyl-carrier-protein] synthase II: Hhal_0003.
18) 3-Oxododecanoyl-[acp] <=> (3R)-3-Hydroxydodecanoyl-[acyl-carrier protein]. (3R)-3-Hydroxydodecanoyl-[acyl-carrier protein] + NADP+ <=> 3-Oxododecanoyl-[acp] + NADPH + H+ (R04964, EC 1.1.1.100). Catalysed by 3-oxoacyl-[acyl-carrier protein] reductase: Hhal_1233.
19) (3R)-3-Hydroxydodecanoyl-[acyl-carrier protein] <=> trans-Dodec-2-enoyl-[acp]. (3R)-3-Hydroxydodecanoyl-[acyl-carrier protein] <=> trans-Dodec-2-enoyl-[acp] + H2O (R04965, EC 4.2.1.59). Catalysed by 3-hydroxyacyl-[acyl-carrier protein] dehydratase / trans-2-decenoyl-[acyl-carrier protein] isomerase: Hhal_0017; 3-hydroxyacyl-[acyl-carrier-protein] dehydratase: Hhal_1457.
20) trans-Dodec-2-enoyl-[acp] <=> Dodecanoyl-[acyl-carrier protein]. Dodecanoyl-[acyl-carrier protein] + NAD+ <=> trans-Dodec-2-enoyl-[acp] + NADH + H+ (R04724, EC 1.3.1.9). Catalysed by enoyl-[acyl-carrier protein] reductase I: Hhal_0598. Alternatively: Dodecanoyl-[acyl-carrier protein] + NADP+ <=> trans-Dodec-2-enoyl-[acp] + NADPH + H+ (R04725, EC 1.3.1.10). Catalysed by enoyl-[acyl-carrier protein] reductase I: Hhal_0598.
21) Dodecanoyl-[acyl-carrier protein] + Malonyl-[acyl-carrier protein] <=> 3-Oxotetradecanoyl-[acp]. Dodecanoyl-[acyl-carrier protein] + Malonyl-[acyl-carrier protein] <=> 3-Oxotetradecanoyl-[acp] + CO2 + Acyl-carrier protein (R04726, EC 2.3.1.179, 2.3.1.41). Catalysed by 3-oxoacyl-[acyl-carrier-protein] synthase I: Hhal_0018; 3-oxoacyl-[acyl-carrier-protein] synthase II: Hhal_0003.
22) 3-Oxotetradecanoyl-[acp] <=> (3R)-3-Hydroxytetradecanoyl-[acyl-carrier protein]. (3R)-3-Hydroxytetradecanoyl-[acyl-carrier protein] + NADP+ <=> 3-Oxotetradecanoyl-[acp] + NADPH + H+ (R04566, EC 1.1.1.100). Catalysed by 3-oxoacyl-[acyl-carrier protein] reductase: Hhal_1233.
23) (3R)-3-Hydroxytetradecanoyl-[acyl-carrier protein] <=> trans-Tetradec-2-enoyl-[acp]. (3R)-3-Hydroxytetradecanoyl-[acyl-carrier protein] <=> trans-Tetradec-2-enoyl-[acp] + H2O (R04568, EC 4.2.1.59). Catalysed by 3-hydroxyacyl-[acyl-carrier protein] dehydratase / trans-2-decenoyl-[acyl-carrier protein] isomerase: Hhal_0017; 3-hydroxyacyl-[acyl-carrier-protein] dehydratase: Hhal_1457.
24) trans-Tetradec-2-enoyl-[acp] <=> Tetradecanoyl-[acp]. Tetradecanoyl-[acp] + NAD+ <=> trans-Tetradec-2-enoyl-[acp] + NADH + H+ (R04966, EC 1.3.1.9). Catalysed by enoyl-[acyl-carrier protein] reductase I: Hhal_0598. Alternatively: Tetradecanoyl-[acp] + NADP+ <=> trans-Tetradec-2-enoyl-[acp] + NADPH + H+ (R04967, EC 1.3.1.10). Catalysed by enoyl-[acyl-carrier protein] reductase I: Hhal_0598.
25) Tetradecanoyl-[acp] + Malonyl-[acyl-carrier protein] <=> 3-Oxohexadecanoyl-[acp]. Tetradecanoyl-[acp] + Malonyl-[acyl-carrier protein] <=> 3-Oxohexadecanoyl-[acp] + CO2 + Acyl-carrier protein (R04968, EC 2.3.1.179, 2.3.1.41). Catalysed by 3-oxoacyl-[acyl-carrier-protein] synthase I: Hhal_0018; 3-oxoacyl-[acyl-carrier-protein] synthase II: Hhal_0003.
26) 3-Oxohexadecanoyl-[acp] <=> (3R)-3-Hydroxypalmitoyl-[acyl-carrier protein]. (3R)-3-Hydroxypalmitoyl-[acyl-carrier protein] + NADP+ <=> 3-Oxohexadecanoyl-[acp] + NADPH + H+ (R04543, EC 1.1.1.100). Catalysed by 3-oxoacyl-[acyl-carrier protein] reductase: Hhal_1233.
27) (3R)-3-Hydroxypalmitoyl-[acyl-carrier protein] <=> trans-Hexadec-2-enoyl-[acp]. (3R)-3-Hydroxypalmitoyl-[acyl-carrier protein] <=> trans-Hexadec-2-enoyl-[acp] + H2O (R04544, EC 4.2.1.59). Catalysed by 3-hydroxyacyl-[acyl-carrier protein] dehydratase / trans-2-decenoyl-[acyl-carrier protein] isomerase: Hhal_0017; 3-hydroxyacyl-[acyl-carrier-protein] dehydratase: Hhal_1457.
28) trans-Hexadec-2-enoyl-[acp] <=> Hexadecanoyl-[acp]. Hexadecanoyl-[acp] + NAD+ <=> trans-Hexadec-2-enoyl-[acp] + NADH + H+ (R04969, EC 1.3.1.9). Catalysed by enoyl-[acyl-carrier protein] reductase I: Hhal_0598. Alternatively: Hexadecanoyl-[acp] + NADP+ <=> trans-Hexadec-2-enoyl-[acp] + NADPH + H+ (R04970, EC 1.3.1.10). Catalysed by enoyl-[acyl-carrier protein] reductase I: Hhal_0598.

Reductive pentose phosphate cycle (Calvin cycle) (module M00165, complete in this genome)
1) CO2 + D-Ribulose 1,5-bisphosphate <=> 3-Phospho-D-glycerate. D-Ribulose 1,5-bisphosphate + CO2 + H2O <=> 2 3-Phospho-D-glycerate (R00024, EC 4.1.1.39). Catalysed by ribulose-bisphosphate carboxylase large chain: Hhal_1046; ribulose-bisphosphate carboxylase small chain: Hhal_1045.
2) 3-Phospho-D-glycerate <=> 3-Phospho-D-glyceroyl phosphate. ATP + 3-Phospho-D-glycerate <=> ADP + 3-Phospho-D-glyceroyl phosphate (R01512, EC 2.7.2.3). Catalysed by phosphoglycerate kinase: Hhal_1041.
3) 3-Phospho-D-glyceroyl phosphate <=> D-Glyceraldehyde 3-phosphate. D-Glyceraldehyde 3-phosphate + Orthophosphate + NAD+ <=> 3-Phospho-D-glyceroyl phosphate + NADH + H+ (R01061, EC 1.2.1.12). Catalysed by glyceraldehyde 3-phosphate dehydrogenase (phosphorylating): Hhal_0918.
4) D-Glyceraldehyde 3-phosphate <=> Glycerone phosphate (R01015, EC 5.3.1.1). Catalysed by triosephosphate isomerase (TIM): Hhal_1767.
5) D-Glyceraldehyde 3-phosphate + Glycerone phosphate <=> D-Fructose 1,6-bisphosphate. D-Fructose 1,6-bisphosphate <=> Glycerone phosphate + D-Glyceraldehyde 3-phosphate (R01068, EC 4.1.2.13). Catalysed by fructose-bisphosphate aldolase, class II: Hhal_1039.
6) D-Fructose 1,6-bisphosphate <=> D-Fructose 6-phosphate. D-Fructose 1,6-bisphosphate + H2O <=> D-Fructose 6-phosphate + Orthophosphate (R00762, EC 3.1.3.11). Catalysed by fructose-1,6-bisphosphatase I: Hhal_2319.
7) D-Fructose 6-phosphate + D-Glyceraldehyde 3-phosphate <=> D-Erythrose 4-phosphate + D-Xylulose 5-phosphate (R01067, EC 2.2.1.1). Catalysed by transketolase: Hhal_1042.
8) D-Erythrose 4-phosphate + Glycerone phosphate <=> Sedoheptulose 1,7-bisphosphate. Sedoheptulose 1,7-bisphosphate <=> Glycerone phosphate + D-Erythrose 4-phosphate (R01829, EC 4.1.2.13). Catalysed by fructose-bisphosphate aldolase, class II: Hhal_1039.
9) From the product of step 7: D-Erythrose 4-phosphate + D-Fructose 6-phosphate <=> Sedoheptulose 7-phosphate + D-Glyceraldehyde 3-phosphate. Sedoheptulose 7-phosphate + D-Glyceraldehyde 3-phosphate <=> D-Erythrose 4-phosphate + D-Fructose 6-phosphate (R08575, EC 2.2.1.2). Catalysed by transaldolase: Hhal_1198.
10) From the product of step 8: Sedoheptulose 1,7-bisphosphate <=> Sedoheptulose 7-phosphate. Reaction R01845. No gene is listed for this step.
11) Sedoheptulose 7-phosphate + D-Glyceraldehyde 3-phosphate <=> D-Ribose 5-phosphate + D-Xylulose 5-phosphate (R01641, EC 2.2.1.1). Catalysed by transketolase: Hhal_1042.
12) D-Ribose 5-phosphate <=> D-Ribulose 5-phosphate (R01056, EC 5.3.1.6). Catalysed by ribose 5-phosphate isomerase A: Hhal_1176.
13) From the product of step 11: D-Xylulose 5-phosphate <=> D-Ribulose 5-phosphate. D-Ribulose 5-phosphate <=> D-Xylulose 5-phosphate (R01529, EC 5.1.3.1). Catalysed by ribulose-phosphate 3-epimerase: Hhal_1048.
14) D-Ribulose 5-phosphate <=> D-Ribulose 1,5-bisphosphate. ATP + D-Ribulose 5-phosphate <=> ADP + D-Ribulose 1,5-bisphosphate (R01523, EC 2.7.1.19). Catalysed by phosphoribulokinase: Hhal_1049.

Citrate cycle (TCA cycle, Krebs cycle) (module M00009, complete in this genome)
1) Acetyl-CoA + Oxaloacetate <=> Citrate. Citrate + CoA <=> Acetyl-CoA + H2O + Oxaloacetate (R00351, EC 2.3.3.1, 2.3.3.5). Catalysed by citrate synthase: Hhal_2251; 2-methylcitrate synthase: Hhal_1071.
2) Citrate <=> Isocitrate. Citrate <=> cis-Aconitate + H2O (R01325, EC 4.2.1.3). Catalysed by aconitate hydratase: Hhal_1406. Then: Isocitrate <=> cis-Aconitate + H2O (R01900, EC 4.2.1.3). Catalysed by aconitate hydratase: Hhal_1406. Alternatively: Citrate <=> Isocitrate (R01324, EC 4.2.1.3). Catalysed by aconitate hydratase: Hhal_1406.
3) Isocitrate <=> 2-Oxoglutarate. Isocitrate + NADP+ <=> Oxalosuccinate + NADPH + H+ (R01899, EC 1.1.1.42). Catalysed by isocitrate dehydrogenase: Hhal_2290. Then: Oxalosuccinate <=> 2-Oxoglutarate + CO2 (R00268, EC 1.1.1.42). Catalysed by isocitrate dehydrogenase: Hhal_2290. Alternatively: Isocitrate + NADP+ <=> 2-Oxoglutarate + CO2 + NADPH + H+ (R00267, EC 1.1.1.42). Catalysed by isocitrate dehydrogenase: Hhal_2290.
4) 2-Oxoglutarate + Enzyme N6-(lipoyl)lysine => [Dihydrolipoyllysine-residue succinyltransferase] S-succinyldihydrolipoyllysine. 2-Oxoglutarate + Thiamin diphosphate <=> 3-Carboxy-1-hydroxypropyl-ThPP + CO2 (R00621, EC 1.2.4.2). Catalysed by 2-oxoglutarate dehydrogenase E1 component: Hhal_1086. Then: 3-Carboxy-1-hydroxypropyl-ThPP + Enzyme N6-(lipoyl)lysine <=> [Dihydrolipoyllysine-residue succinyltransferase] S-succinyldihydrolipoyllysine + Thiamin diphosphate (R03316, EC 1.2.4.2). Catalysed by 2-oxoglutarate dehydrogenase E1 component: Hhal_1086. Alternatively: 2-Oxoglutarate + Enzyme N6-(lipoyl)lysine <=> [Dihydrolipoyllysine-residue succinyltransferase] S-succinyldihydrolipoyllysine + CO2 (R01700, EC 1.2.4.2). Catalysed by 2-oxoglutarate dehydrogenase E1 component: Hhal_1086.
5) [Dihydrolipoyllysine-residue succinyltransferase] S-succinyldihydrolipoyllysine => Succinyl-CoA + Enzyme N6-(dihydrolipoyl)lysine. Succinyl-CoA + Enzyme N6-(dihydrolipoyl)lysine <=> CoA + [Dihydrolipoyllysine-residue succinyltransferase] S-succinyldihydrolipoyllysine (R02570, EC 2.3.1.61). Catalysed by 2-oxoglutarate dehydrogenase E2 component (dihydrolipoamide succinyltransferase): Hhal_1085.
6) Enzyme N6-(dihydrolipoyl)lysine <=> Enzyme N6-(lipoyl)lysine. Enzyme N6-(dihydrolipoyl)lysine + NAD+ <=> Enzyme N6-(lipoyl)lysine + NADH + H+ (R07618, EC 1.8.1.4). Catalysed by dihydrolipoyl dehydrogenase: Hhal_0645, Hhal_1035, Hhal_1084.
7) Succinyl-CoA <=> Succinate. ATP + Succinate + CoA <=> ADP + Orthophosphate + Succinyl-CoA (R00405, EC 6.2.1.5). Catalysed by succinyl-CoA synthetase alpha subunit: Hhal_2239; succinyl-CoA synthetase beta subunit: Hhal_2240.
8) Succinate <=> Fumarate. Quinone + Succinate <=> Hydroquinone + Fumarate (R02164, EC 1.3.5.1). Catalysed by succinate dehydrogenase flavoprotein subunit: Hhal_0044; succinate dehydrogenase iron-sulfur subunit: Hhal_0043; succinate dehydrogenase cytochrome b subunit: Hhal_0046; succinate dehydrogenase membrane anchor subunit: Hhal_0045; succinate dehydrogenase flavoprotein subunit: Hhal_1450; succinate dehydrogenase iron-sulfur subunit: Hhal_1449; succinate dehydrogenase subunit C: Hhal_1448; succinate dehydrogenase subunit D: Hhal_1447.
9) Fumarate <=> (S)-Malate. (S)-Malate <=> Fumarate + H2O (R01082, EC 4.2.1.2). Catalysed by fumarate hydratase, class II: Hhal_0025.
10) (S)-Malate <=> Oxaloacetate. (S)-Malate + NAD+ <=> Oxaloacetate + NADH + H+ (R00342, EC 1.1.1.37). Catalysed by malate dehydrogenase: Hhal_0830.

Valine/isoleucine biosynthesis, pyruvate => valine / 2-oxobutanoate => isoleucine (module M00019, complete in this genome)
1) Pyruvate <=> (S)-2-Acetolactate. (S)-2-Acetolactate + CO2 <=> 2 Pyruvate (R00226, EC 2.2.1.6). Catalysed by acetolactate synthase I/II/III large subunit: Hhal_1594; acetolactate synthase I/III small subunit: Hhal_0694.
2) (S)-2-Acetolactate <=> 3-Hydroxy-3-methyl-2-oxobutanoic acid (R05071, EC 1.1.1.86). Catalysed by ketol-acid reductoisomerase: Hhal_0693.
3) 3-Hydroxy-3-methyl-2-oxobutanoic acid => (R)-2,3-Dihydroxy-3-methylbutanoate. (R)-2,3-Dihydroxy-3-methylbutanoate + NADP+ <=> 3-Hydroxy-3-methyl-2-oxobutanoic acid + NADPH + H+ (R04440, EC 1.1.1.86). Catalysed by ketol-acid reductoisomerase: Hhal_0693.
- Alternative to steps 2-3: (S)-2-Acetolactate => (R)-2,3-Dihydroxy-3-methylbutanoate. (R)-2,3-Dihydroxy-3-methylbutanoate + NADP+ <=> (S)-2-Acetolactate + NADPH + H+ (R04439, EC 1.1.1.86). Catalysed by ketol-acid reductoisomerase: Hhal_0693.
4) (R)-2,3-Dihydroxy-3-methylbutanoate <=> 3-Methyl-2-oxobutanoic acid. (R)-2,3-Dihydroxy-3-methylbutanoate <=> 3-Methyl-2-oxobutanoic acid + H2O (R04441, EC 4.2.1.9). Catalysed by dihydroxy-acid dehydratase: Hhal_0179.
5) 3-Methyl-2-oxobutanoic acid <=> L-Valine. L-Valine + 2-Oxoglutarate <=> 3-Methyl-2-oxobutanoic acid + L-Glutamate (R01214, EC 2.6.1.42). Catalysed by branched-chain amino acid aminotransferase: Hhal_2349.
6) New starting compound: 2-Oxobutanoate <=> (S)-2-Aceto-2-hydroxybutanoate. Pyruvate + 2-Oxobutanoate <=> (S)-2-Aceto-2-hydroxybutanoate + CO2 (R08648, EC 2.2.1.6). Catalysed by acetolactate synthase I/II/III large subunit: Hhal_1594; acetolactate synthase I/III small subunit: Hhal_0694.
7) (S)-2-Aceto-2-hydroxybutanoate <=> (R)-3-Hydroxy-3-methyl-2-oxopentanoate (R05069, EC 1.1.1.86). Catalysed by ketol-acid reductoisomerase: Hhal_0693.
8) (R)-3-Hydroxy-3-methyl-2-oxopentanoate => (R)-2,3-Dihydroxy-3-methylpentanoate. (R)-2,3-Dihydroxy-3-methylpentanoate + NADP+ <=> (R)-3-Hydroxy-3-methyl-2-oxopentanoate + NADPH + H+ (R05068, EC 1.1.1.86). Catalysed by ketol-acid reductoisomerase: Hhal_0693.
9) (R)-2,3-Dihydroxy-3-methylpentanoate <=> (S)-3-Methyl-2-oxopentanoic acid. (R)-2,3-Dihydroxy-3-methylpentanoate <=> (S)-3-Methyl-2-oxopentanoic acid + H2O (R05070, EC 4.2.1.9). Catalysed by dihydroxy-acid dehydratase: Hhal_0179.
10) (S)-3-Methyl-2-oxopentanoic acid <=> L-Isoleucine. L-Isoleucine + 2-Oxoglutarate <=> (S)-3-Methyl-2-oxopentanoic acid + L-Glutamate (R02199, EC 2.6.1.42). Catalysed by branched-chain amino acid aminotransferase: Hhal_2349.

De novo purine biosynthesis, PRPP + glutamine => IMP (module M00048, complete in this genome)
1) 5-Phospho-alpha-D-ribose 1-diphosphate + L-Glutamine <=> 5-Phosphoribosylamine. 5-Phosphoribosylamine + Diphosphate + L-Glutamate <=> L-Glutamine + 5-Phospho-alpha-D-ribose 1-diphosphate + H2O (R01072, EC 2.4.2.14). Catalysed by amidophosphoribosyltransferase: Hhal_1798.
2) 5-Phosphoribosylamine <=> 5'-Phosphoribosylglycinamide. ATP + 5-Phosphoribosylamine + Glycine <=> ADP + Orthophosphate + 5'-Phosphoribosylglycinamide (R04144, EC 6.3.4.13). Catalysed by phosphoribosylamine---glycine ligase: Hhal_1999.
3) 5'-Phosphoribosylglycinamide <=> 5'-Phosphoribosyl-N-formylglycinamide. 10-Formyltetrahydrofolate + 5'-Phosphoribosylglycinamide <=> Tetrahydrofolate + 5'-Phosphoribosyl-N-formylglycinamide (R04325, EC 2.1.2.2). Catalysed by phosphoribosylglycinamide formyltransferase 1: Hhal_0711.
4) 5'-Phosphoribosyl-N-formylglycinamide <=> 2-(Formamido)-N1-(5'-phosphoribosyl)acetamidine. ATP + 5'-Phosphoribosyl-N-formylglycinamide + L-Glutamine + H2O <=> ADP + Orthophosphate + 2-(Formamido)-N1-(5'-phosphoribosyl)acetamidine + L-Glutamate (R04463, EC 6.3.5.3). Catalysed by phosphoribosylformylglycinamidine synthase: Hhal_2196.
5) 2-(Formamido)-N1-(5'-phosphoribosyl)acetamidine <=> Aminoimidazole ribotide. ATP + 2-(Formamido)-N1-(5'-phosphoribosyl)acetamidine <=> ADP + Orthophosphate + Aminoimidazole ribotide (R04208, EC 6.3.3.1). Catalysed by phosphoribosylformylglycinamidine cyclo-ligase: Hhal_0710.
6) Aminoimidazole ribotide <=> 5-Carboxyamino-1-(5-phospho-D-ribosyl)imidazole. ATP + Aminoimidazole ribotide + HCO3- <=> ADP + Orthophosphate + 5-Carboxyamino-1-(5-phospho-D-ribosyl)imidazole (R07404, EC 6.3.4.18). Catalysed by 5-(carboxyamino)imidazole ribonucleotide synthase: Hhal_2070.
7) 5-Carboxyamino-1-(5-phospho-D-ribosyl)imidazole <=> 1-(5-Phospho-D-ribosyl)-5-amino-4-imidazolecarboxylate (R07405, EC 5.4.99.18). Catalysed by 5-(carboxyamino)imidazole ribonucleotide mutase: Hhal_2071.
8) 1-(5-Phospho-D-ribosyl)-5-amino-4-imidazolecarboxylate <=> 1-(5'-Phosphoribosyl)-5-amino-4-(N-succinocarboxamide)-imidazole. ATP + 1-(5-Phospho-D-ribosyl)-5-amino-4-imidazolecarboxylate + L-Aspartate <=> ADP + Orthophosphate + 1-(5'-Phosphoribosyl)-5-amino-4-(N-succinocarboxamide)-imidazole (R04591, EC 6.3.2.6). Catalysed by phosphoribosylaminoimidazole-succinocarboxamide synthase: Hhal_0916.
9) 1-(5'-Phosphoribosyl)-5-amino-4-(N-succinocarboxamide)-imidazole <=> 1-(5'-Phosphoribosyl)-5-amino-4-imidazolecarboxamide. 1-(5'-Phosphoribosyl)-5-amino-4-(N-succinocarboxamide)-imidazole <=> Fumarate + 1-(5'-Phosphoribosyl)-5-amino-4-imidazolecarboxamide (R04559, EC 4.3.2.2). Catalysed by adenylosuccinate lyase: Hhal_0026.
10) 1-(5'-Phosphoribosyl)-5-amino-4-imidazolecarboxamide <=> 1-(5'-Phosphoribosyl)-5-formamido-4-imidazolecarboxamide. 10-Formyltetrahydrofolate + 1-(5'-Phosphoribosyl)-5-amino-4-imidazolecarboxamide <=> Tetrahydrofolate + 1-(5'-Phosphoribosyl)-5-formamido-4-imidazolecarboxamide (R04560, EC 2.1.2.3). Catalysed by phosphoribosylaminoimidazolecarboxamide formyltransferase / IMP cyclohydrolase: Hhal_2000.
11) 1-(5'-Phosphoribosyl)-5-formamido-4-imidazolecarboxamide <=> IMP. IMP + H2O <=> 1-(5'-Phosphoribosyl)-5-formamido-4-imidazolecarboxamide (R01127, EC 3.5.4.10). Catalysed by phosphoribosylaminoimidazolecarboxamide formyltransferase / IMP cyclohydrolase: Hhal_2000.

Heme biosynthesis, plants and bacteria, glutamate => heme (module M00121, complete in this genome)
1) L-Glutamate <=> L-Glutamyl-tRNA(Glu). tRNA(Glu) + L-Glutamate + ATP <=> L-Glutamyl-tRNA(Glu) + Diphosphate + AMP (R05578, EC 6.1.1.17, 6.1.1.24). Catalysed by glutamyl-tRNA synthetase: Hhal_1274; nondiscriminating glutamyl-tRNA synthetase: Hhal_0108.
2) L-Glutamyl-tRNA(Glu) <=> (S)-4-Amino-5-oxopentanoate. L-Glutamyl-tRNA(Glu) + NADPH + H+ <=> (S)-4-Amino-5-oxopentanoate + tRNA(Glu) + NADP+ (R04109, EC 1.2.1.70). Catalysed by glutamyl-tRNA reductase: Hhal_0993.
3) (S)-4-Amino-5-oxopentanoate <=> 5-Aminolevulinate. 5-Aminolevulinate <=> (S)-4-Amino-5-oxopentanoate (R02272, EC 5.4.3.8). Catalysed by glutamate-1-semialdehyde 2,1-aminomutase: Hhal_2011.
4) 5-Aminolevulinate <=> Porphobilinogen. 2 5-Aminolevulinate <=> Porphobilinogen + 2 H2O (R00036, EC 4.2.1.24). Catalysed by porphobilinogen synthase: Hhal_1051.
5) Porphobilinogen <=> Hydroxymethylbilane. 4 Porphobilinogen + H2O <=> Hydroxymethylbilane + 4 Ammonia (R00084, EC 2.5.1.61). Catalysed by hydroxymethylbilane synthase: Hhal_1025.
6) Hydroxymethylbilane <=> Uroporphyrinogen III. Hydroxymethylbilane <=> Uroporphyrinogen III + H2O (R03165, EC 4.2.1.75). Catalysed by uroporphyrinogen-III synthase: Hhal_1026.
7) Uroporphyrinogen III <=> Coproporphyrinogen III. Uroporphyrinogen III <=> Coproporphyrinogen III + 4 CO2 (R03197, EC 4.1.1.37). Catalysed by uroporphyrinogen decarboxylase: Hhal_1058.
8) Coproporphyrinogen III <=> Protoporphyrinogen IX. Coproporphyrinogen III + Oxygen <=> Protoporphyrinogen IX + 2 CO2 + 2 H2O (R03220, EC 1.3.3.3). Catalysed by coproporphyrinogen III oxidase: Hhal_2320. Alternatively: Coproporphyrinogen III + 2 S-Adenosyl-L-methionine <=> Protoporphyrinogen IX + 2 CO2 + 2 L-Methionine + 2 5'-Deoxyadenosine (R06895, EC 1.3.98.3). Catalysed by oxygen-independent coproporphyrinogen III oxidase: Hhal_0019.
9) Protoporphyrinogen IX <=> Protoporphyrin. Protoporphyrinogen IX + 3 Acceptor <=> Protoporphyrin + 3 Reduced acceptor (R12605, EC 1.3.99.-). Catalysed by protoporphyrinogen IX oxidase: Hhal_0881.
10) Protoporphyrin <=> Heme. Protoporphyrin + Fe2+ <=> Heme + 2 H+ (R00310, EC 4.98.1.1). Catalysed by protoporphyrin/coproporphyrin ferrochelatase: Hhal_0819.

Glycolysis (Embden-Meyerhof pathway), glucose => pyruvate (module M00001, complete in this genome)
1) alpha-D-Glucose <=> alpha-D-Glucose 6-phosphate. ATP + alpha-D-Glucose <=> ADP + alpha-D-Glucose 6-phosphate (R01786, EC 2.7.1.2). Catalysed by glucokinase: Hhal_1119.
2) alpha-D-Glucose 6-phosphate <=> D-Fructose 6-phosphate (R13199, EC 5.3.1.9). Catalysed by glucose-6-phosphate isomerase: Hhal_2177.
3) D-Fructose 6-phosphate <=> D-Fructose 1,6-bisphosphate. ATP + D-Fructose 6-phosphate <=> ADP + D-Fructose 1,6-bisphosphate (R00756, EC 2.7.1.11). Catalysed by ATP-dependent phosphofructokinase / diphosphate-dependent phosphofructokinase: Hhal_2318.
4) D-Fructose 1,6-bisphosphate <=> Glycerone phosphate + D-Glyceraldehyde 3-phosphate. Reaction R01068 (Hhal_1039), as in step 5 of module M00165.
5) Glycerone phosphate <=> D-Glyceraldehyde 3-phosphate. Reaction R01015 (Hhal_1767), as in step 4 of module M00165.
6) D-Glyceraldehyde 3-phosphate <=> 3-Phospho-D-glyceroyl phosphate. Reaction R01061 (Hhal_0918), as in step 3 of module M00165.
7) 3-Phospho-D-glyceroyl phosphate <=> 3-Phospho-D-glycerate. Reaction R01512 (Hhal_1041), as in step 2 of module M00165.
8) 3-Phospho-D-glycerate <=> 2-Phospho-D-glycerate. 2-Phospho-D-glycerate <=> 3-Phospho-D-glycerate (R01518, EC 5.4.2.11). Catalysed by 2,3-bisphosphoglycerate-dependent phosphoglycerate mutase: Hhal_1264.
9) 2-Phospho-D-glycerate <=> Phosphoenolpyruvate. 2-Phospho-D-glycerate <=> Phosphoenolpyruvate + H2O (R00658, EC 4.2.1.11). Catalysed by enolase 1/2/3: Hhal_1437.
10) Phosphoenolpyruvate <=> Pyruvate. ATP + Pyruvate <=> ADP + Phosphoenolpyruvate (R00200, EC 2.7.1.40). Catalysed by pyruvate kinase: Hhal_1040.

Lysine biosynthesis, succinyl-DAP pathway, aspartate => lysine (module M00016, complete in this genome)
1) L-Aspartate <=> 4-Phospho-L-aspartate. ATP + L-Aspartate <=> ADP + 4-Phospho-L-aspartate (R00480, EC 2.7.2.4). Catalysed by aspartate kinase: Hhal_1652.
2) 4-Phospho-L-aspartate <=> L-Aspartate 4-semialdehyde. L-Aspartate 4-semialdehyde + Orthophosphate + NADP+ <=> 4-Phospho-L-aspartate + NADPH + H+ (R02291, EC 1.2.1.11). Catalysed by aspartate-semialdehyde dehydrogenase: Hhal_1808.
3) L-Aspartate 4-semialdehyde <=> (2S,4S)-4-Hydroxy-2,3,4,5-tetrahydrodipicolinate. L-Aspartate 4-semialdehyde + Pyruvate <=> (2S,4S)-4-Hydroxy-2,3,4,5-tetrahydrodipicolinate + H2O (R10147, EC 4.3.3.7). Catalysed by 4-hydroxy-tetrahydrodipicolinate synthase: Hhal_2198.
4) (2S,4S)-4-Hydroxy-2,3,4,5-tetrahydrodipicolinate <=> 2,3,4,5-Tetrahydrodipicolinate. 2,3,4,5-Tetrahydrodipicolinate + NAD+ + H2O <=> (2S,4S)-4-Hydroxy-2,3,4,5-tetrahydrodipicolinate + NADH + H+ (R04198, EC 1.17.1.8). Catalysed by 4-hydroxy-tetrahydrodipicolinate reductase: Hhal_1474. Alternatively: 2,3,4,5-Tetrahydrodipicolinate + NADP+ + H2O <=> (2S,4S)-4-Hydroxy-2,3,4,5-tetrahydrodipicolinate + NADPH + H+ (R04199, EC 1.17.1.8). Catalysed by 4-hydroxy-tetrahydrodipicolinate reductase: Hhal_1474.
5) 2,3,4,5-Tetrahydrodipicolinate <=> N-Succinyl-2-L-amino-6-oxoheptanedioate. Succinyl-CoA + 2,3,4,5-Tetrahydrodipicolinate + H2O <=> CoA + N-Succinyl-2-L-amino-6-oxoheptanedioate (R04365, EC 2.3.1.117). Catalysed by 2,3,4,5-tetrahydropyridine-2,6-dicarboxylate N-succinyltransferase: Hhal_1470.
6) N-Succinyl-2-L-amino-6-oxoheptanedioate <=> N-Succinyl-LL-2,6-diaminoheptanedioate. N-Succinyl-LL-2,6-diaminoheptanedioate + 2-Oxoglutarate <=> N-Succinyl-2-L-amino-6-oxoheptanedioate + L-Glutamate (R04475, EC 2.6.1.17). Catalysed by acetylornithine/N-succinyldiaminopimelate aminotransferase: Hhal_0727; N-succinyldiaminopimelate aminotransferase: Hhal_1469.
